Aminoacyl-tRNA biosynthesis in Homo sapiens
Subsystem of blankName (saracardoso/Metabolic_Models), a genome-scale metabolic model of Homo sapiens. It holds 20 reactions and 20 genes.

- ATP + tRNA(tyr) + tyrosine → AMP + L-tyrosyl-tRNA(tyr) + PPi in the cytosol. MAR05130 (EC 6.1.1.1), encoded by YARS1.
- alanine + ATP + tRNA(ala) → AMP + L-alanyl-tRNA(ala) + PPi in the cytosol. MAR05131 (EC 6.1.1.7), encoded by AARS1.
- arginine + ATP + tRNA(arg) → AMP + L-arginyl-tRNA(arg) + PPi in the cytosol. MAR05132 (EC 6.1.1.19), encoded by RARS1.
- asparagine + ATP + tRNA(asn) → AMP + L-asparaginyl-tRNA(asn) + PPi in the cytosol. MAR05133 (EC 6.1.1.22), encoded by NARS1.
- aspartate + ATP + tRNA(asp) → AMP + L-aspartyl-tRNA(asp) + PPi in the cytosol. MAR05134 (EC 6.1.1.12), encoded by DARS1.
- ATP + cysteine + tRNA(cys) → AMP + L-cysteinyl-tRNA(cys) + PPi in the cytosol. MAR05135 (EC 6.1.1.16), encoded by CARS1.
- ATP + glutamine + tRNA(gln) → AMP + L-glutaminyl-tRNA(gln) + PPi in the cytosol. MAR05136 (EC 6.1.1.18), encoded by QARS1.
- ATP + glutamate + tRNA(glu) → AMP + L-glutamyl-tRNA(glu) + PPi in the cytosol. MAR05137 (EC 6.1.1.17), encoded by EPRS1.
- ATP + glycine + tRNA(gly) → AMP + glycyl-tRNA(gly) + PPi in the cytosol. MAR05138 (EC 6.1.1.14), encoded by GARS1.
- ATP + histidine + tRNA(his) → AMP + L-histidyl-tRNA(his) + PPi in the cytosol. MAR05139 (EC 6.1.1.21), encoded by HARS1.
- ATP + isoleucine + tRNA(ile) → AMP + L-isoleucyl-tRNA(ile) + PPi in the cytosol. MAR05140 (EC 6.1.1.5), encoded by IARS1.
- ATP + leucine + tRNA(leu) → AMP + L-leucyl-tRNA(leu) + PPi in the cytosol. MAR05141 (EC 6.1.1.4), encoded by LARS1.
- ATP + lysine + tRNA(lys) → AMP + L-lysyl-tRNA(lys) + PPi in the cytosol. MAR05142 (EC 6.1.1.6), encoded by KARS1.
- ATP + methionine + tRNA(met) → AMP + L-methionyl-tRNA(met) + PPi in the cytosol. MAR05143 (EC 6.1.1.10), encoded by MARS1.
- ATP + phenylalanine + tRNA(phe) → AMP + L-phenylalanyl-tRNA(phe) + PPi in the cytosol. MAR05145 (EC 6.1.1.20), encoded by FARSB and FARSA.
- ATP + proline + tRNA(pro) → AMP + L-prolyl-tRNA(pro) + PPi in the cytosol. MAR05146 (EC 6.1.1.15), encoded by EPRS1.
- ATP + serine + tRNA(ser) → AMP + L-seryl-tRNA(ser) + PPi in the cytosol. MAR05147 (EC 6.1.1.11), encoded by SARS1.
- ATP + threonine + tRNA(thr) → AMP + L-threonyl-tRNA(thr) + PPi in the cytosol. MAR05148 (EC 6.1.1.3), encoded by TARS1.
- ATP + tRNA(trp) + tryptophan → AMP + L-tryptophanyl-tRNA(trp) + PPi in the cytosol. MAR05149 (EC 6.1.1.2), encoded by WARS1.
- ATP + tRNA(val) + valine → AMP + L-valyl-tRNA(val) + PPi in the cytosol. MAR05150 (EC 6.1.1.9), encoded by VARS1.

Genes: YARS1, AARS1, RARS1, NARS1, DARS1, CARS1, QARS1, EPRS1, GARS1, HARS1, IARS1, LARS1, KARS1, MARS1, FARSB, FARSA, SARS1, TARS1, WARS1, VARS1